196620.5 (emmamglass/PATHGENN): Metabolism of xenobiotics by cytochrome P450
Organism: Staphylococcus aureus subsp. aureus MW2
20 reactions and 5 genes.
The model file names no subsystems; reactions are grouped by the subsystem or pathway that their identifiers have in BiGG, VMH, KEGG or MetaCyc, so a group may be only a fragment of its pathway.
Gene identifiers with a prefix, such as sas:SAS0873, appear to be sequence matches in KEGG and can belong to other species.

- 2,3-Epoxyaflatoxin B1 + GSH <-> Aflatoxin B1exo-8,9-epoxide-GSH in the cytosol. glutathione-S-transferase (EC 2.5.1.18), encoded by sas:SAS0873 or abs:AZOBR_p1130155.
- 2,2-Dichlorooxirane + GSH <-> 2-(S-Glutathionyl)acetyl chloride + H+ + Cl- in the cytosol. 1,1-Dichloroethylene-Epoxide:Glutathione S-(Chloroepoxyethyl)Transferase [2-(S-Glutathionyl)Acetyl-Chloride-Forming] (EC 2.5.1.18), encoded by sas:SAS0873 or abs:AZOBR_p1130155.
- TCE + GSH <-> DCVG + H+ + Cl- in the cytosol. Trichloroethene:Glutathione S-(1,2-Dichlorovinyl)Transferase (EC 2.5.1.18), encoded by sas:SAS0873 or abs:AZOBR_p1130155.
- GSH + 2-(S-Glutathionyl)acetyl chloride <-> 2-(S-Glutathionyl)acetyl glutathione + H+ + Cl- in the cytosol. 2-(S-Glutathionyl)Acetyl-Chloride:Glutathione 2-(S-Glutathionyl)Acetyltransferase (EC 2.5.1.18), encoded by sas:SAS0873 or abs:AZOBR_p1130155.
- Chloroacetyl chloride + GSH <-> S-(2-Chloroacetyl)glutathione + H+ + Cl- in the cytosol. Chloroacetyl-Chloride:Glutathione S-Chloroacetyltransferase (EC 2.5.1.18), encoded by sas:SAS0873 or abs:AZOBR_p1130155.
- 1-Nitronaphthalene-5,6-oxide + GSH <-> 1-Nitro-5-hydroxy-6-glutathionyl-5,6-dihydronaphthalene in the cytosol. 1-Nitro-5-Hydroxy-6-Glutathionyl-5,6-Dihydronaphthalene Glutathione-Lyase (Epoxide-Forming) (EC 2.5.1.18), encoded by sas:SAS0873 or abs:AZOBR_p1130155.
- 1-Nitronaphthalene-7,8-oxide + GSH <-> 1-Nitro-7-hydroxy-8-glutathionyl-7,8-dihydronaphthalene in the cytosol. 1-Nitro-7-Hydroxy-8-Glutathionyl-7,8-Dihydronaphthalene Glutathione-Lyase (Epoxide-Forming) (EC 2.5.1.18), encoded by sas:SAS0873 or abs:AZOBR_p1130155.
- Bromobenzene-2,3-oxide + GSH <-> 2,3-Dihydro-2-S-glutathionyl-3-hydroxy bromobenzene in the cytosol. 2,3-Dihydro-2-S-Glutathionyl-3-Hydroxy Bromobenzene Glutathione-Lyase (Epoxide-Forming) (EC 2.5.1.18), encoded by sas:SAS0873 or abs:AZOBR_p1130155.
- Benzo[a]pyrene-cis-7,8-dihydrodiol + GSH <-> 7,8-Dihydro-7-hydroxy-8-S-glutathionyl-benzo[a]pyrene + H2O in the cytosol. 7,8-dihydro-7-hydroxy-8-S-glutathionyl-benzo[a]pyrene hydrolase (EC 2.5.1.18), encoded by sas:SAS0873 or abs:AZOBR_p1130155.
- (1S,2R)-Naphthalene epoxide + GSH <-> (1S)-Hydroxy-(2S)-glutathionyl-1,2-dihydronaphthalene in the cytosol. (1S)-Hydroxy-(2S)-Glutathionyl-1,2-Dihydronaphthalene Glutathione-Lyase (Epoxide-Forming) (EC 2.5.1.18), encoded by sas:SAS0873 or abs:AZOBR_p1130155.
- 2,2-Dichloroacetaldehyde + GSH <-> S-(2,2-Dichloro-1-hydroxy)ethyl glutathione in the cytosol. S-(2,2-Dichloro-1-Hydroxy)Ethyl-Glutathione 2,2-Dichloroacetaldehyde-Lyase (Glutathione-Forming) (EC 2.5.1.18), encoded by sas:SAS0873 or abs:AZOBR_p1130155.
- Benzo[a]pyrene-4,5-oxide + GSH <-> 4,5-Dihydro-4-hydroxy-5-S-glutathionyl-benzo[a]pyrene in the cytosol. 4,5-Dihydro-4-Hydroxy-5-S-Glutathionyl-Benzo[A]Pyrene Glutathione-Lyase (Epoxide-Forming) (EC 2.5.1.18), encoded by sas:SAS0873 or abs:AZOBR_p1130155.
- 2-Bromoacetaldehyde + GSH <-> HBr + S-(Formylmethyl)glutathione + H+ in the cytosol. 2-Bromoacetaldehyde:Glutathione S-(Formylmethyl)Transferase (EC 2.5.1.18), encoded by sas:SAS0873 or abs:AZOBR_p1130155.
- 1,2-Dibromoethane + GSH <-> Glutathione episulfonium ion + H+ + 2 HBr in the cytosol. 1,2-Dibromoethane:Glutathione Ethylenetransferase (EC 2.5.1.18), encoded by sas:SAS0873 or abs:AZOBR_p1130155.
- GSH + (1S,2R)-Naphthalene epoxide <-> (1R)-Glutathionyl-(2R)-hydroxy-1,2-dihydronaphthalene in the cytosol. (1R)-Glutathionyl-(2R)-Hydroxy-1,2-Dihydronaphthalene Glutathione-Lyase (Epoxide-Forming) (EC 2.5.1.18), encoded by sas:SAS0873 or abs:AZOBR_p1130155.
- Bromobenzene-3,4-oxide + GSH <-> 3,4-Dihydro-3-hydroxy-4-S-glutathionyl bromobenzene in the cytosol. 3,4-Dihydro-3-Hydroxy-4-S-Glutathionyl Bromobenzene Glutathione-Lyase (Epoxide-Forming) (EC 2.5.1.18), encoded by sas:SAS0873 or abs:AZOBR_p1130155.
- GSH + 1-Nitronaphthalene-5,6-oxide <-> 1-Nitro-5-glutathionyl-6-hydroxy-5,6-dihydronaphthalene in the cytosol. 1-Nitro-5-Glutathionyl-6-Hydroxy-5,6-Dihydronaphthalene Glutathione-Lyase (Epoxide-Forming) (EC 2.5.1.18), encoded by sas:SAS0873 or abs:AZOBR_p1130155.
- (1R,2S)-Naphthalene epoxide + GSH <-> (1R)-Hydroxy-(2R)-glutathionyl-1,2-dihydronaphthalene in the cytosol. (1R)-Hydroxy-(2R)-Glutathionyl-1,2-Dihydronaphthalene Glutathione-Lyase (Epoxide-Forming) (EC 2.5.1.18), encoded by sas:SAS0873 or abs:AZOBR_p1130155.
- GSH + 1-Nitronaphthalene-7,8-oxide <-> 1-Nitro-7-glutathionyl-8-hydroxy-7,8-dihydronaphthalene in the cytosol. 1-Nitro-7-Glutathionyl-8-Hydroxy-7,8-Dihydronaphthalene Glutathione-Lyase (Epoxide-Forming) (EC 2.5.1.18), encoded by sas:SAS0873 or abs:AZOBR_p1130155.
- Chloral hydrate + NADH + H+ <-> Trichloroethanol + H2O + NAD in the cytosol. Trichloroethanol:NAD+ oxidoreductase (EC 1.1.1.1), encoded by sah:SaurJH1_0643 or reh:H16_B1699 or bals:HWV54_06770.